BPE_RA8 (Devlin-Moyer/macaw): alcaligin biosynthesis
Organism: an organism or community that the file does not name
5 reactions and 5 genes.

1. putrescine hydroxylase (RXN-11006)
   A(H2) + oxygen + putrescine -> an oxidized electron carrier + N-hydroxyputrescine + H+ + H2O  (system)
   Genes: BP2456
   Evidence: PMID 18630910

2. hydroxyputrescine acyl transferase (RXN-11007)
   N-hydroxyputrescine + succinyl-CoA -> CoA + N-hydroxy-N-succinyl-putrescine  (system)
   Genes: BP2457
   Evidence: PMID 18630910

3. hydroxy-succinyl-putrescine hydroxylase (RXN-11010)
   N-hydroxy-N-succinyl-putrescine + NADPH + oxygen + H+ -> 3-[4-amino-3-hydroxybutyl]-hydroxy-carbamoyl-propanoate + NADP+ + H2O  (system)
   Genes: BP2460 or BP2804
   Evidence: PMID 15719346

4. pre-alcaligin synthetase (RXN-11011)
   ATP + 2 3-[4-amino-3-hydroxybutyl]-hydroxy-carbamoyl-propanoate -> AMP + pre-alcaligin + diphosphate + H+  (system)
   Genes: BP2458
   Evidence: PMID 15719346

5. pre-alcaligin cyclase (RXN-11012)
   ATP + pre-alcaligin -> AMP + alcaligin + diphosphate + H+  (system)
   Genes: BP2458
   Evidence: PMID 15719346